Fatty acid elongation in Pseudoselenomonas ruminantium
Subsystem of 971.0 (lanl/friendlyNets), a genome-scale metabolic model of Pseudoselenomonas ruminantium. It holds 6 reactions and 1 gene.
The model file names no subsystems; reactions are grouped by the subsystem or pathway that their identifiers have in BiGG, VMH, KEGG or MetaCyc, so a group may be only a fragment of its pathway.

- (S)-Hydroxydecanoyl-CoA <=> (2E)-Decenoyl-CoA + H2O in the cytosol. (S)-Hydroxydecanoyl-CoA hydro-lyase (EC 4.2.1.17, 4.2.1.74), encoded by SFA75525.1.
- (S)-3-Hydroxydodecanoyl-CoA <=> (2E)-Dodecenoyl-CoA + H2O in the cytosol. (S)-3-Hydroxydodecanoyl-CoA hydro-lyase (EC 4.2.1.17, 4.2.1.74), encoded by SFA75525.1.
- (S)-3-Hydroxyhexadecanoyl-CoA <=> (2E)-Hexadecenoyl-CoA + H2O in the cytosol. (S)-3-Hydroxyhexadecanoyl-CoA hydro-lyase (EC 4.2.1.17, 4.2.1.74), encoded by SFA75525.1.
- (S)-Hydroxyoctanoyl-CoA <=> (2E)-Octenoyl-CoA + H2O in the cytosol. (S)-Hydroxyoctanoyl-CoA hydro-lyase (EC 4.2.1.17, 4.2.1.74), encoded by SFA75525.1.
- (S)-3-Hydroxytetradecanoyl-CoA <=> (2E)-Tetradecenoyl-CoA + H2O in the cytosol. (S)-3-Hydroxytetradecanoyl-CoA hydro-lyase (EC 4.2.1.17, 4.2.1.74), encoded by SFA75525.1.
- (S)-Hydroxyhexanoyl-CoA <=> (2E)-Hexenoyl-CoA + H2O in the cytosol. (S)-Hydroxyhexanoyl-CoA hydro-lyase (EC 4.2.1.-, 4.2.1.17, 4.2.1.74), encoded by SFA75525.1.